One subsystem of Path2Models BMID000000142436, a genome-scale metabolic model of Liberibacter crescens (strain BT-1): 6 reactions and 4 genes.
The model assigns no subsystems; reactions are grouped by the KEGG pathway of their KEGG reaction, so a group may be only a fragment of its pathway. Arrows are two-way because the pipeline did not curate directions.

1. D-fructose-1,6-bisphosphate D-glyceraldehyde-3-phosphate-lyase (glycerone-phosphate-forming), EC 4.1.2.13
   D-fructofuranose 1,6-bisphosphate(4-) <=> D-glyceraldehyde 3-phosphate + glycerone phosphate  (intracellular)
   Genes: B488_12160

2. D-glyceraldehyde-3-phosphate aldose-ketose-isomerase, EC 5.3.1.1
   glycerone phosphate <=> D-glyceraldehyde 3-phosphate  (intracellular)
   Genes: B488_04610

3. D-Fructose 1-phosphate D-glyceraldehyde-3-phosphate-lyase, EC 4.1.2.13
   D-glyceraldehyde + glycerone phosphate <=> D-fructofuranose 1-phosphate(2-)  (intracellular)
   Genes: B488_12160

4. Protein-N(pai)-phosphohistidine:sugar N(pai)-phosphotransferase, EC 2.7.1.69
   2 H(+) + D-mannopyranose 6-phosphate(2-) + Protein histidine <=> D-mannopyranose + Protein N(pi)-phospho-L-histidine  (intracellular)
   Genes: B488_13590

5. ATP:D-mannose 6-phosphotransferase, EC 2.7.1.1, 2.7.1.7
   H(+) + D-mannopyranose 6-phosphate(2-) + ADP <=> D-mannopyranose + ATP  (intracellular)
   Genes: B488_13590

6. diphosphate:D-fructose-6-phosphate 1-phosphotransferase, EC 2.7.1.90
   H(+) + D-fructofuranose 1,6-bisphosphate(4-) + phosphate <=> diphosphate(3-) + beta-D-fructofuranose 6-phosphate(2-)  (intracellular)
   Genes: B488_09230

Subsystem: Fructose and mannose metabolism